Nucleotide salvage pathway in Escherichia coli O145 H28 str 4865 96
Subsystem of AGORA2 Escherichia coli O145 H28 str 4865 96, a genome-scale metabolic model of Escherichia coli O145 H28 str 4865 96, version 2.01. It holds 4 reactions and 4 genes.

- Adenine + 5-Phospho-alpha-D-ribose 1-diphosphate → AMP + Diphosphate in the cytosol. Adenine Phosphoribosyltransferase (EC 2.4.2.7, 2.4.2.8), encoded by DC23_RS09740. Rhea 16612; KEGG R00190; MetaNetX MNXR95482.
- Guanine + 5-Phospho-alpha-D-ribose 1-diphosphate → GMP + Diphosphate in the cytosol. Guanine Phosphoribosyltransferase (EC 2.4.2.22, 2.4.2.7, 2.4.2.8), encoded by DC23_RS20160 or DC23_RS13630. Rhea 25427; KEGG R01229; MetaNetX MNXR100409.
- Hypoxanthine + 5-Phospho-alpha-D-ribose 1-diphosphate → IMP + Diphosphate in the cytosol. Hypoxanthine Phosphoribosyltransferase (Hypoxanthine) (EC 2.4.2.8), encoded by DC23_RS20160. Rhea 17976; KEGG R01132; MetaNetX MNXR100752.
- 5-Phospho-alpha-D-ribose 1-diphosphate + uracil → Diphosphate + UMP in the cytosol. uracil phosphoribosyltransferase (EC 2.4.2.9), encoded by DC23_RS06525 and unknown gene. KEGG R00966; MetaNetX MNXR105142.